iThom (maureencarey/paradigm): One carbon pool by folate
Organism: an organism or community that the file does not name
3 reactions.
The model file names no subsystems; reactions are grouped by the subsystem or pathway that their identifiers have in BiGG, VMH, KEGG or MetaCyc, so a group may be only a fragment of its pathway.

- Folate + H+ + NADPH => 7,8-Dihydrofolate + NADP+ in the cytoplasm. Folate reductase (EC 1.5.1.3), no gene assigned.
- 7,8-Dihydrofolate + H+ + NADH => NAD+ + 5,6,7,8-Tetrahydrofolate in the cytoplasm. Dihydrofolate reductase (NAD+) (EC 1.5.1.3), no gene assigned.
- N2-Formyl-N1-(5-phospho-D-ribosyl)glycinamide + 3 H+ + 5,6,7,8-Tetrahydrofolate => N1-(5-Phospho-D-ribosyl)glycinamide + H2O + 5,10-Methenyltetrahydrofolate in the cytoplasm. N2-Formyl-N1-(5-phospho-D-ribosyl)glycinamide formyltransferase, mitochondria (EC 2.1.2.2), no gene assigned.